Organism: Homo sapiens
Category: Metabolic

Summary:
A triglyceride (TG, triacylglycerol, TAG, or triacylglyceride) is an ester derived from glycerol and three fatty acids. Triglycerides are the main constituents of body fat in humans and other animals, as well as vegetable fat. They are also present in the blood to enable the bidirectional transference of adipose fat and blood glucose from the liver, and are a major component of human skin oils. (Wikipedia) De novo biosynthesis of triglycerides is also known as the phosphatidic acid pathway, and it is mainly associated with the liver and adipose tissue. All membrane-localized enzymes are coloured dark green in the image. First, dihydroxyacetone phosphate (or glycerone phosphate) from glycolysis is used by the cytosolic enzyme glycerol-3-phosphate dehydrogenase [NAD(+)] to synthesize sn-glycerol 3-phosphate. Second, the mitochondrial outer membrane enzyme glycerol-3-phosphate acyltransferase esterifies an acyl-group to the sn-1 position of sn-glycerol 3-phosphate to form 1-acyl-sn-glycerol 3-phosphate (lysophosphatidic acid or LPA). The next three steps are localized to the endoplasmic reticulum membrane. The enzyme 1-acyl-sn-glycerol-3-phosphate acyltransferase converts LPA into phosphatidic acid (1,2-diacyl-sn-glycerol 3-phosphate) by esterifying an acyl-group to the sn-2 position of the glycerol backbone. Next, magnesium-dependent phosphatidate phosphatase catalyzes the conversion of phosphatidic acid into diacylglycerol. Last, the enzyme diacylglycerol O-acyltransferase synthesizes triacylglycerol from diacylglycerol and a fatty acyl-CoA.

Reactions and transport:
1. NADH + Dihydroxyacetone phosphate + Hydrogen Ion => NAD + Glycerol 3-phosphate; enzyme: Glycerol-3-phosphate dehydrogenase [NAD(+)], cytoplasmic (GPD1)
2. Isodocosanoyl-CoA + Glycerol 3-phosphate => Coenzyme A + LPA(i-22:0/0:0); enzyme: Glycerol-3-phosphate acyltransferase 1, mitochondrial (GPAM)
3. Eicosanoyl-CoA + LPA(i-22:0/0:0) => Coenzyme A + PA(i-22:0/20:0); enzyme: 1-acyl-sn-glycerol-3-phosphate acyltransferase alpha (AGPAT1)
4. Water + PA(i-22:0/20:0) => DG(i-22:0/20:0/0:0) + Phosphate; enzyme: Phosphatidate phosphatase LPIN1 (LPIN1)
5. DG(i-22:0/20:0/0:0) + Isoheptadecanoyl-CoA => Coenzyme A + TG(i-22:0/20:0/i-17:0); enzyme: Diacylglycerol O-acyltransferase 1 (DGAT1)

Linked pathways:
Glycolysis via Dihydroxyacetone phosphate

Proteins:
Glycerol-3-phosphate acyltransferase 1, mitochondrial (GPAM, Q9HCL2); Glycerol-3-phosphate dehydrogenase [NAD(+)], cytoplasmic (GPD1, P21695); 1-acyl-sn-glycerol-3-phosphate acyltransferase alpha (AGPAT1, Q99943); Diacylglycerol O-acyltransferase 1 (DGAT1, O75907); Phosphatidate phosphatase LPIN1 (LPIN1, Q14693)

Metabolites:
Coenzyme A; DG(i-22:0/20:0/0:0); Dihydroxyacetone phosphate; Eicosanoyl-CoA; Glycerol 3-phosphate; Hydrogen Ion; Isodocosanoyl-CoA; Isoheptadecanoyl-CoA; LPA(i-22:0/0:0); NAD; NADH; PA(i-22:0/20:0); Phosphate; TG(i-22:0/20:0/i-17:0); Water

References:
PMID 18238778, PMID 21873652, PMID 16214399, PMID 8944226, PMID 24549054, PMID 7772607, PMID 14702039, PMID 17974005

Pathway: De Novo Triacylglycerol Biosynthesis TG(i-22:0/20:0/i-17:0) (SMP0041863, PW042767)